Lactobacillus salivarius strain An63 (Tjmoutinho/Lactobacillus): Retinol metabolism
Organism: Ligilactobacillus salivarius
4 reactions and 4 genes.
The model file names no subsystems; reactions are grouped by the subsystem or pathway that their identifiers have in BiGG, VMH, KEGG or MetaCyc, so a group may be only a fragment of its pathway.

1. Palmitoyl-CoA:retinol O-acyltransferase, EC 2.3.1.76
   Palmitoyl-CoA + Retinol <=> CoA + Retinol palmitate  (cytosol)
   Genes: 1624__SBML_DOTLSBML_DOT__peg_._770

2. Acyl-CoA:retinol O-acyltransferase, EC 2.3.1.76
   Retinol + Acyl-CoA <=> CoA + H+ + Retinyl ester  (cytosol)
   Genes: 1624__SBML_DOTLSBML_DOT__peg_._770

3. Retinol:NAD+ oxidoreductase, EC 1.1.1.1, 1.1.1.105
   NAD + Retinol <=> NADH + H+ + Retinal  (cytosol)
   Genes: 1624__SBML_DOTLSBML_DOT__peg_._248 or 1624__SBML_DOTLSBML_DOT__peg_._465 or 1624__SBML_DOTLSBML_DOT__peg_._565

4. Palmitoyl-CoA:retinol O-acyltransferase, EC 2.3.1.76
   Palmitoyl-CoA + 11-cis-Retinol <=> CoA + 11-cis-Retinyl palmitate  (cytosol)
   Genes: 1624__SBML_DOTLSBML_DOT__peg_._770